Peptide metabolism in Limosilactobacillus reuteri MM2-3
Subsystem of Lactobacillus reuteri MM2-3 (opencobra/cobratoolbox), a genome-scale metabolic model of Limosilactobacillus reuteri MM2-3. It holds 18 reactions and 2 genes.

1. Hydrolysis of L-alanyl-L-aspartate (ALAASP1c)
   L-alanyl-L-aspartate + Water <-> L-alanine + L-aspartate(1-)  (cytosol)
   Genes: 585517.3.peg.1784 or 585517.3.peg.584

2. Hydrolysis of L-alanyl-L-glutamine (ALAGLN1c)
   L-alanyl-L-glutamine + Water <-> L-alanine + L-glutamine  (cytosol)
   Genes: 585517.3.peg.1784 or 585517.3.peg.584

3. Hydrolysis of L-alanyl-L-glutamate (ALAGLU1c)
   L-alanyl-L-glutamate + Water <-> L-alanine + L-glutamate(1-)  (cytosol)
   Genes: 585517.3.peg.1784 or 585517.3.peg.584

4. Hydrolysis of L-alanylglycine (ALAGLY1c)
   L-alanylglycine + Water <-> L-alanine + Glycine  (cytosol)
   Genes: 585517.3.peg.1784 or 585517.3.peg.584

5. Hydrolysis of L-alanyl-L-histidine (ALAHIS1c)
   L-alanyl-L-histidine + Water <-> L-alanine + L-histidine  (cytosol)
   Genes: 585517.3.peg.1784 or 585517.3.peg.584

6. Hydrolysis of L-alanyl-L-leucine (ALALEU1c)
   L-alanyl-L-leucine + Water <-> L-alanine + L-leucine  (cytosol)
   Genes: 585517.3.peg.1784 or 585517.3.peg.584

7. Hydrolysis of L-alanyl-L-threonine (ALATHR1c)
   L-alanyl-L-threonine + Water <-> L-alanine + L-threonine  (cytosol)
   Genes: 585517.3.peg.1784 or 585517.3.peg.584

8. Hydrolysis of L-methionyl-L-alanine (METALA1c)
   Water + L-methionyl-L-alanine <-> L-alanine + L-methionine  (cytosol)
   Genes: 585517.3.peg.1784 or 585517.3.peg.584

9. Hydrolysis of Glycyl-L-methionine (GLYMET1c)
   Glycyl-L-methionine + Water <-> Glycine + L-methionine  (cytosol)
   Genes: 585517.3.peg.1784 or 585517.3.peg.584

10. Hydrolysis of Glycyl-L-asparagine (GLYASN1c)
   Glycyl-L-asparagine + Water <-> L-asparagine + Glycine  (cytosol)
   Genes: 585517.3.peg.1784 or 585517.3.peg.584

11. Hydrolysis of Glycyl-L-aspartate (GLYASP1c)
   Glycyl-L-aspartate + Water <-> L-aspartate(1-) + Glycine  (cytosol)
   Genes: 585517.3.peg.1784 or 585517.3.peg.584

12. Hydrolysis of Glycyl-L-glutamine (GLYGLN1c)
   Glycyl-L-glutamine + Water <-> L-glutamine + Glycine  (cytosol)
   Genes: 585517.3.peg.1784 or 585517.3.peg.584

13. Hydrolysis of Glycyl-L-glutamate (GLYGLU1c)
   Glycyl-L-glutamate + Water <-> L-glutamate(1-) + Glycine  (cytosol)
   Genes: 585517.3.peg.1784 or 585517.3.peg.584

14. Hydrolysis of Glycylleucine (GLYLEUHYDROc), EC 3.4.11.2
   Glycylleucine + Water <-> Glycine + L-leucine  (cytosol)
   Genes: 585517.3.peg.1784 or 585517.3.peg.584

15. Hydrolysis of Glycylphenylalanine (GLYPHEHYc), EC 3.4.11.2, 3.4.13
   Glycylphenylalanine + Water <-> Glycine + L-phenylalanine  (cytosol)
   Genes: 585517.3.peg.1784 or 585517.3.peg.584

16. Hydrolysis of Prolylglycine (GLYPROPRO1c), EC 3.4.13.18
   Glycylproline + Water <-> Glycine + L-proline  (cytosol)
   Genes: 585517.3.peg.1784 or 585517.3.peg.584

17. Hydrolysis of Glycyl-L-tyrosine (GLYTYR1c)
   Glycyl-L-tyrosine + Water <-> Glycine + L-tyrosine  (cytosol)
   Genes: 585517.3.peg.1784 or 585517.3.peg.584

18. Gly-Cys aminopeptidase (AMPTASEGC)
   Gly-Cys + Water -> L-cysteine + Glycine  (cytosol)
   Genes: 585517.3.peg.1784 or 585517.3.peg.584